Cardiolipin Biosynthesis CL(10:0/15:0/18:2(9Z,11Z)/i-24:0) (SMP0599761)

Organism: Rattus norvegicus
Category: Metabolite Pathway / Metabolic
Propagated by homology from SMP0177901

Summary:
Cardiolipin (CL) is an important component of the inner mitochondrial membrane where it constitutes about 20% of the total lipid composition. It is essential for the optimal function of numerous enzymes that are involved in mitochondrial energy metabolism (Wikipedia). Cardiolipin biosynthesis occurs mainly in the mitochondria, but there also exists an alternative synthesis route for CDP-diacylglycerol that takes place in the endoplasmic reticulum. This second route may supplement this pathway. All membrane-localized enzymes are coloured dark green in the image. First, dihydroxyacetone phosphate (or glycerone phosphate) from glycolysis is used by the cytosolic enzyme glycerol-3-phosphate dehydrogenase [NAD(+)] to synthesize sn-glycerol 3-phosphate. Second, the mitochondrial outer membrane enzyme glycerol-3-phosphate acyltransferase esterifies an acyl-group to the sn-1 position of sn-glycerol 3-phosphate to form 1-acyl-sn-glycerol 3-phosphate (lysophosphatidic acid or LPA). Third, the enzyme 1-acyl-sn-glycerol-3-phosphate acyltransferase converts LPA into phosphatidic acid (PA or 1,2-diacyl-sn-glycerol 3-phosphate) by esterifying an acyl-group to the sn-2 position of the glycerol backbone. PA is then transferred to the inner mitochondrial membrane to continue cardiolipin synthesis. Fourth, magnesium-dependent phosphatidate cytidylyltransferase catalyzes the conversion of PA into CDP-diacylglycerol. Fifth, CDP-diacylglycerol--glycerol-3-phosphate 3-phosphatidyltransferase synthesizes phosphatidylglycerophosphate (PGP). Sixth, phosphatidylglycerophosphatase and protein-tyrosine phosphatase dephosphorylates PGP to form phosphatidylglycerol (PG). Last, cardiolipin synthase catalyzes the synthesis of cardiolipin by transferring a phosphatidyl group from a second CDP-diacylglycerol to PG. It requires a divalent metal cation cofactor.

References:
PMID 15057822, PMID 22673903, PMID 15489334, PMID 15632090